One subsystem of Path2Models BMID000000142698, a genome-scale metabolic model of Corynebacterium ulcerans 809: 1 reaction and 1 gene.
The model assigns no subsystems; reactions are grouped by the KEGG pathway of their KEGG reaction, so a group may be only a fragment of its pathway. Arrows are two-way because the pipeline did not curate directions.

- chorismate(2-) <-> isochorismate(2-) in the intracellular. chorismate hydroxymutase (EC 5.4.4.2, 5.4.99.6), encoded by CULC809_RS04865 [CULC809_00951]. KEGG R01717.

Subsystem: Biosynthesis of siderophore group nonribosomal peptides